Purine metabolism - Mycolicibacterium smegmatis INHR2
KEGG pathway msh00230
Organism: Mycolicibacterium smegmatis INHR2 (Prokaryotes > Bacteria > Actinomycetota > Mycolicibacterium)
Projected from a reference pathway through KEGG orthologs, so not all of it need apply to this organism.
Class: Metabolism > Nucleotide metabolism

[De novo purine biosynthesis, PRPP + glutamine => IMP (module M00048, complete in this genome)]
1) 5-Phospho-alpha-D-ribose 1-diphosphate + L-Glutamine => 5-Phosphoribosylamine. 5-Phosphoribosylamine + Diphosphate + L-Glutamate <=> L-Glutamine + 5-Phospho-alpha-D-ribose 1-diphosphate + H2O (R01072, EC 2.4.2.14). Catalysed by amidophosphoribosyltransferase: LI98_28690.
2) 5-Phosphoribosylamine => 5'-Phosphoribosylglycinamide. ATP + 5-Phosphoribosylamine + Glycine <=> ADP + Orthophosphate + 5'-Phosphoribosylglycinamide (R04144, EC 6.3.4.13). Catalysed by phosphoribosylamine---glycine ligase: LI98_28950.
3) 5'-Phosphoribosylglycinamide => 5'-Phosphoribosyl-N-formylglycinamide. 10-Formyltetrahydrofolate + 5'-Phosphoribosylglycinamide <=> Tetrahydrofolate + 5'-Phosphoribosyl-N-formylglycinamide (R04325, EC 2.1.2.2). Catalysed by phosphoribosylglycinamide formyltransferase 1: LI98_27280. Alternatively: Formate + ATP + 5'-Phosphoribosylglycinamide <=> ADP + Orthophosphate + 5'-Phosphoribosyl-N-formylglycinamide (R06974, EC 6.3.1.21). Catalysed by phosphoribosylglycinamide formyltransferase 2: LI98_03805, LI98_26090.
4) 5'-Phosphoribosyl-N-formylglycinamide => 2-(Formamido)-N1-(5'-phosphoribosyl)acetamidine. ATP + 5'-Phosphoribosyl-N-formylglycinamide + L-Glutamine + H2O <=> ADP + Orthophosphate + 2-(Formamido)-N1-(5'-phosphoribosyl)acetamidine + L-Glutamate (R04463, EC 6.3.5.3). Catalysed by phosphoribosylformylglycinamidine synthase subunit PurS: LI98_28850; phosphoribosylformylglycinamidine synthase subunit PurQ / glutaminase: LI98_28845; phosphoribosylformylglycinamidine synthase subunit PurL: LI98_28810.
5) 2-(Formamido)-N1-(5'-phosphoribosyl)acetamidine => Aminoimidazole ribotide. ATP + 2-(Formamido)-N1-(5'-phosphoribosyl)acetamidine <=> ADP + Orthophosphate + Aminoimidazole ribotide (R04208, EC 6.3.3.1). Catalysed by phosphoribosylformylglycinamidine cyclo-ligase: LI98_28680.
6) Aminoimidazole ribotide => 5-Carboxyamino-1-(5-phospho-D-ribosyl)imidazole. ATP + Aminoimidazole ribotide + HCO3- <=> ADP + Orthophosphate + 5-Carboxyamino-1-(5-phospho-D-ribosyl)imidazole (R07404, EC 6.3.4.18). Catalysed by 5-(carboxyamino)imidazole ribonucleotide synthase: LI98_09070.
7) 5-Carboxyamino-1-(5-phospho-D-ribosyl)imidazole <=> 1-(5-Phospho-D-ribosyl)-5-amino-4-imidazolecarboxylate (R07405, EC 5.4.99.18). Catalysed by 5-(carboxyamino)imidazole ribonucleotide mutase: LI98_09075.
8) 1-(5-Phospho-D-ribosyl)-5-amino-4-imidazolecarboxylate <=> 1-(5'-Phosphoribosyl)-5-amino-4-(N-succinocarboxamide)-imidazole. ATP + 1-(5-Phospho-D-ribosyl)-5-amino-4-imidazolecarboxylate + L-Aspartate <=> ADP + Orthophosphate + 1-(5'-Phosphoribosyl)-5-amino-4-(N-succinocarboxamide)-imidazole (R04591, EC 6.3.2.6). Catalysed by phosphoribosylaminoimidazole-succinocarboxamide synthase: LI98_28895.
9) 1-(5'-Phosphoribosyl)-5-amino-4-(N-succinocarboxamide)-imidazole <=> 1-(5'-Phosphoribosyl)-5-amino-4-imidazolecarboxamide. 1-(5'-Phosphoribosyl)-5-amino-4-(N-succinocarboxamide)-imidazole <=> Fumarate + 1-(5'-Phosphoribosyl)-5-amino-4-imidazolecarboxamide (R04559, EC 4.3.2.2). Catalysed by adenylosuccinate lyase: LI98_28925.
10) 1-(5'-Phosphoribosyl)-5-amino-4-imidazolecarboxamide => 1-(5'-Phosphoribosyl)-5-formamido-4-imidazolecarboxamide. 10-Formyltetrahydrofolate + 1-(5'-Phosphoribosyl)-5-amino-4-imidazolecarboxamide <=> Tetrahydrofolate + 1-(5'-Phosphoribosyl)-5-formamido-4-imidazolecarboxamide (R04560, EC 2.1.2.3). Catalysed by phosphoribosylaminoimidazolecarboxamide formyltransferase / IMP cyclohydrolase: purH (LI98_27275).
11) 1-(5'-Phosphoribosyl)-5-formamido-4-imidazolecarboxamide <=> IMP. IMP + H2O <=> 1-(5'-Phosphoribosyl)-5-formamido-4-imidazolecarboxamide (R01127, EC 3.5.4.10). Catalysed by phosphoribosylaminoimidazolecarboxamide formyltransferase / IMP cyclohydrolase: purH.

[Purine degradation, xanthine => urea (module M00546, complete in this genome)]
1) Xanthine => Urate. Xanthine + NAD+ + H2O <=> Urate + NADH + H+ (R02103, EC 1.17.1.4). Catalysed by xanthine dehydrogenase YagR molybdenum-binding subunit: LI98_04325, LI98_03395; xanthine dehydrogenase YagS FAD-binding subunit: LI98_04330, LI98_03400; xanthine dehydrogenase YagT iron-sulfur-binding subunit: LI98_04335, LI98_03405.
2) Urate => 5-Hydroxyisourate. Urate + Oxygen + H2O <=> 5-Hydroxyisourate + Hydrogen peroxide (R02106, EC 1.7.3.3). Catalysed by urate oxidase: LI98_06455.
3) 5-Hydroxyisourate => 5-Hydroxy-2-oxo-4-ureido-2,5-dihydro-1H-imidazole-5-carboxylate. 5-Hydroxyisourate + H2O <=> 5-Hydroxy-2-oxo-4-ureido-2,5-dihydro-1H-imidazole-5-carboxylate (R06601, EC 3.5.2.17). Catalysed by 5-hydroxyisourate hydrolase: LI98_06450.
4) 5-Hydroxy-2-oxo-4-ureido-2,5-dihydro-1H-imidazole-5-carboxylate => (S)-Allantoin. 5-Hydroxy-2-oxo-4-ureido-2,5-dihydro-1H-imidazole-5-carboxylate <=> (S)-Allantoin + CO2 (R06604, EC 4.1.1.97). Catalysed by 2-oxo-4-hydroxy-4-carboxy-5-ureidoimidazoline decarboxylase: LI98_06445, LI98_30250.
5) (S)-Allantoin <=> Allantoate. (S)-Allantoin + H2O <=> Allantoate (R02425, EC 3.5.2.5). Catalysed by allantoinase: LI98_28335.
6) Allantoate <=> Urea. Allantoate + H2O <=> (S)-Ureidoglycolate + Urea (R02422, EC 3.5.3.4). Catalysed by allantoicase: LI98_28330.

[Adenine ribonucleotide degradation, AMP => Urate (module M00958, complete in this genome)]
1) AMP => IMP. Reaction R00181. No gene is listed for this step.
2) IMP => Inosine. IMP + H2O <=> Inosine + Orthophosphate (R01126, EC 3.1.3.5). Catalysed by 5'-nucleotidase: LI98_12200; 5'/3'-nucleotidase: LI98_33710.
3) From the substrate of step 1: AMP => Adenosine. AMP + H2O <=> Adenosine + Orthophosphate (R00183, EC 3.1.3.5). Catalysed by 5'-nucleotidase: LI98_12200; 5'/3'-nucleotidase: LI98_33710.
4) Adenosine => Inosine. Adenosine + H2O <=> Inosine + Ammonia (R01560, EC 3.5.4.4). Catalysed by adenosine deaminase: LI98_08370; purine-nucleoside/S-methyl-5'-thioadenosine phosphorylase / adenosine deaminase: LI98_20940.
5) Inosine <=> Hypoxanthine. Inosine + Orthophosphate <=> Hypoxanthine + alpha-D-Ribose 1-phosphate (R01863, EC 2.4.2.1). Catalysed by purine-nucleoside phosphorylase: LI98_08495; purine-nucleoside/S-methyl-5'-thioadenosine phosphorylase / adenosine deaminase: LI98_20940.
6) Hypoxanthine => Xanthine. Hypoxanthine + NAD+ + H2O <=> Xanthine + NADH + H+ (R01768, EC 1.17.1.4). Catalysed by xanthine dehydrogenase YagR molybdenum-binding subunit: LI98_04325, LI98_03395; xanthine dehydrogenase YagS FAD-binding subunit: LI98_04330, LI98_03400; xanthine dehydrogenase YagT iron-sulfur-binding subunit: LI98_04335, LI98_03405.
7) Xanthine => Urate. Reaction R02103 (LI98_04325, LI98_03395, LI98_04330, LI98_03400, LI98_04335, LI98_03405), as in step 1 of module M00546.

[Guanine ribonucleotide biosynthesis, IMP => GDP,GTP (module M00050, complete in this genome)]
1) IMP => Xanthosine 5'-phosphate. IMP + NAD+ + H2O <=> Xanthosine 5'-phosphate + NADH + H+ (R01130, EC 1.1.1.205). Catalysed by IMP dehydrogenase: LI98_08000, LI98_08005.
2) Xanthosine 5'-phosphate => GMP. ATP + Xanthosine 5'-phosphate + Ammonia <=> AMP + Diphosphate + GMP (R01230, EC 6.3.5.2). Catalysed by GMP synthase (glutamine-hydrolysing): LI98_08040. Alternatively: ATP + Xanthosine 5'-phosphate + L-Glutamine + H2O <=> AMP + Diphosphate + GMP + L-Glutamate (R01231, EC 6.3.5.2). Catalysed by GMP synthase (glutamine-hydrolysing): LI98_08040.
3) GMP <=> GDP. ATP + GMP <=> ADP + GDP (R00332, EC 2.7.4.8). Catalysed by guanylate kinase: LI98_15190.
4) GDP <=> GTP. ATP + GDP <=> ADP + GTP (R00330, EC 2.7.4.6). Catalysed by nucleoside-diphosphate kinase: LI98_22895.

[Adenine ribonucleotide biosynthesis, IMP => ADP,ATP (module M00049, complete in this genome)]
1) IMP => N6-(1,2-Dicarboxyethyl)-AMP. GTP + IMP + L-Aspartate <=> GDP + Orthophosphate + N6-(1,2-Dicarboxyethyl)-AMP (R01135, EC 6.3.4.4). Catalysed by adenylosuccinate synthase: LI98_03770.
2) N6-(1,2-Dicarboxyethyl)-AMP => AMP. N6-(1,2-Dicarboxyethyl)-AMP <=> Fumarate + AMP (R01083, EC 4.3.2.2). Catalysed by adenylosuccinate lyase: LI98_28925.
3) AMP <=> ADP. ATP + AMP <=> 2 ADP (R00127, EC 2.7.4.3). Catalysed by adenylate kinase: LI98_07415.
4) ADP <=> ATP. ATP + NDP <=> ADP + Nucleoside triphosphate (R00331, EC 2.7.4.6). Catalysed by nucleoside-diphosphate kinase: LI98_22895.

[Deoxyribonucleotide biosynthesis, ADP/GDP/CDP/UDP => dATP/dGTP/dCTP/dUTP (module M00053, complete in this genome)]
1) ADP => dADP. dADP + Thioredoxin disulfide + H2O <=> Thioredoxin + ADP (R02017, EC 1.17.4.1). Catalysed by ribonucleoside-diphosphate reductase alpha chain: LI98_11440, LI98_05050; ribonucleoside-diphosphate reductase beta chain: LI98_11505, LI98_05125, LI98_01790.
2) dADP <=> dATP. ATP + dADP <=> ADP + dATP (R01137, EC 2.7.4.6). Catalysed by nucleoside-diphosphate kinase: LI98_22895.
3) New starting compound: GDP => dGDP. dGDP + Thioredoxin disulfide + H2O <=> GDP + Thioredoxin (R02019, EC 1.17.4.1). Catalysed by ribonucleoside-diphosphate reductase alpha chain: LI98_11440, LI98_05050; ribonucleoside-diphosphate reductase beta chain: LI98_11505, LI98_05125, LI98_01790.
4) dGDP <=> dGTP. ATP + dGDP <=> ADP + dGTP (R01857, EC 2.7.4.6). Catalysed by nucleoside-diphosphate kinase: LI98_22895.
5) New starting compound: CDP => dCDP. dCDP + Thioredoxin disulfide + H2O <=> Thioredoxin + CDP (R02024, EC 1.17.4.1). Catalysed by ribonucleoside-diphosphate reductase alpha chain: LI98_11440, LI98_05050; ribonucleoside-diphosphate reductase beta chain: LI98_11505, LI98_05125, LI98_01790.
6) dCDP => dCTP. ATP + dCDP <=> ADP + dCTP (R02326, EC 2.7.4.6). Catalysed by nucleoside-diphosphate kinase: LI98_22895.
7) New starting compound: UDP => dUDP. dUDP + Thioredoxin disulfide + H2O <=> Thioredoxin + UDP (R02018, EC 1.17.4.1). Catalysed by ribonucleoside-diphosphate reductase alpha chain: LI98_11440, LI98_05050; ribonucleoside-diphosphate reductase beta chain: LI98_11505, LI98_05125, LI98_01790.
8) dUDP => dUTP. ATP + dUDP <=> ADP + dUTP (R02331, EC 2.7.4.6). Catalysed by nucleoside-diphosphate kinase: LI98_22895.

[Guanine ribonucleotide degradation, GMP => Urate (module M00959, complete in this genome)]
1) GMP => Guanosine. GMP + H2O <=> Guanosine + Orthophosphate (R01227, EC 3.1.3.5). Catalysed by 5'-nucleotidase: LI98_12200; 5'/3'-nucleotidase: LI98_33710.
2) Guanosine <=> Guanine. Guanosine + Orthophosphate <=> Guanine + alpha-D-Ribose 1-phosphate (R02147, EC 2.4.2.1). Catalysed by purine-nucleoside phosphorylase: LI98_08495; purine-nucleoside/S-methyl-5'-thioadenosine phosphorylase / adenosine deaminase: LI98_20940.
3) Guanine => Xanthine. Guanine + H2O <=> Xanthine + Ammonia (R01676, EC 3.5.4.3). Catalysed by guanine deaminase: LI98_06465.
4) Xanthine => Urate. Reaction R02103 (LI98_04325, LI98_03395, LI98_04330, LI98_03400, LI98_04335, LI98_03405), as in step 1 of module M00546.

[Further reactions]
  D-Ribose 5-phosphate => 5-Phospho-alpha-D-ribose 1-diphosphate. ATP + D-Ribose 5-phosphate <=> AMP + 5-Phospho-alpha-D-ribose 1-diphosphate (R01049, EC 2.7.6.1). Catalysed by ribose-phosphate pyrophosphokinase: LI98_26830.
  1-(5'-Phosphoribosyl)-5-amino-4-imidazolecarboxamide <=> 5-Amino-4-imidazolecarboxyamide. 1-(5'-Phosphoribosyl)-5-amino-4-imidazolecarboxamide + Diphosphate <=> 5-Amino-4-imidazolecarboxyamide + 5-Phospho-alpha-D-ribose 1-diphosphate (R04378, EC 2.4.2.7). Catalysed by adenine phosphoribosyltransferase: LI98_14760.
  Hypoxanthine => IMP. IMP + Diphosphate <=> Hypoxanthine + 5-Phospho-alpha-D-ribose 1-diphosphate (R01132, EC 2.4.2.8). Catalysed by hypoxanthine phosphoribosyltransferase: LI98_30225.
  Adenine <=> Deoxyadenosine. Deoxyadenosine + Orthophosphate <=> Adenine + 2-Deoxy-D-ribose 1-phosphate (R02557, EC 2.4.2.1). Catalysed by purine-nucleoside phosphorylase: LI98_08495.
  dAMP <=> dADP. ATP + dAMP <=> ADP + dADP (R01547, EC 2.7.4.3). Catalysed by adenylate kinase: LI98_07415.
  dAMP <=> Deoxyadenosine. dAMP + H2O <=> Deoxyadenosine + Orthophosphate (R02088, EC 3.1.3.5). Catalysed by 5'-nucleotidase: LI98_12200; 5'/3'-nucleotidase: LI98_33710.
  Deoxyadenosine => Deoxyinosine. Deoxyadenosine + H2O <=> Deoxyinosine + Ammonia (R02556, EC 3.5.4.4). Catalysed by adenosine deaminase: LI98_08370.
  Deoxyinosine <=> Hypoxanthine. Deoxyinosine + Orthophosphate <=> Hypoxanthine + 2-Deoxy-D-ribose 1-phosphate (R02748, EC 2.4.2.1). Catalysed by purine-nucleoside phosphorylase: LI98_08495.
  AMP <=> Adenine. AMP + Diphosphate <=> Adenine + 5-Phospho-alpha-D-ribose 1-diphosphate (R00190, EC 2.4.2.7). Catalysed by adenine phosphoribosyltransferase: LI98_14760.
  Inosine => Hypoxanthine. Inosine + H2O <=> Hypoxanthine + D-Ribose (R01770, EC 3.2.2.1). Catalysed by purine nucleosidase: LI98_08105.
  Adenosine <=> AMP. ATP + Adenosine <=> ADP + AMP (R00185, EC 2.7.1.20). Catalysed by adenosine kinase: LI98_21175.
  Adenosine => Adenine. Adenosine + H2O <=> Adenine + D-Ribose (R01245, EC 3.2.2.1). Catalysed by purine nucleosidase: LI98_08105.
  Adenosine <=> Adenine. Adenosine + Orthophosphate <=> Adenine + alpha-D-Ribose 1-phosphate (R01561, EC 2.4.2.1). Catalysed by purine-nucleoside phosphorylase: LI98_08495; purine-nucleoside/S-methyl-5'-thioadenosine phosphorylase / adenosine deaminase: LI98_20940.
  Xanthine => Xanthosine 5'-phosphate. Xanthosine 5'-phosphate + Diphosphate <=> Xanthine + 5-Phospho-alpha-D-ribose 1-diphosphate (R02142, EC 2.4.2.8). Catalysed by hypoxanthine phosphoribosyltransferase: LI98_30225.
  Xanthosine 5'-phosphate => Xanthosine. Xanthosine 5'-phosphate + H2O <=> Xanthosine + Orthophosphate (R02719, EC 3.1.3.5). Catalysed by 5'-nucleotidase: LI98_12200; 5'/3'-nucleotidase: LI98_33710.
  Xanthosine => Xanthine. Xanthosine + H2O <=> Xanthine + D-Ribose (R02143, EC 3.2.2.1). Catalysed by purine nucleosidase: LI98_08105.
  Xanthosine <=> Xanthine. Xanthosine + Orthophosphate <=> Xanthine + alpha-D-Ribose 1-phosphate (R02297, EC 2.4.2.1). Catalysed by purine-nucleoside phosphorylase: LI98_08495.
  (S)-Allantoin <=> (R)(-)-Allantoin (R03925, EC 5.1.99.3). Catalysed by allantoin racemase: LI98_28340.
  Urea => HCO3- + Ammonia. Urea + 2 H2O <=> HCO3- + 2 Ammonia (R13420, EC 3.5.1.5). Catalysed by urease subunit alpha: ureC (LI98_18035), ureC (LI98_05440); urease subunit beta: ureB (LI98_18040); urease subunit gamma: LI98_18045; urease subunit gamma/beta: LI98_05435.
  Oxamate => Oxalate + Ammonia. Oxamate + H2O <=> Oxalate + Ammonia (R11617, EC 3.5.1.126). Catalysed by oxamate amidohydrolase: LI98_08065.
  ADP => P1,P4-Bis(5'-adenosyl)tetraphosphate. ADP + ATP <=> Orthophosphate + P1,P4-Bis(5'-adenosyl)tetraphosphate (R00126, EC 2.7.7.53). Catalysed by ATP adenylyltransferase: LI98_14600.
  ATP => AMP. ATP + H2O <=> AMP + Diphosphate (R00087, EC 3.6.1.9). Catalysed by nucleoside triphosphate diphosphatase: LI98_26805.
  ATP => 3',5'-Cyclic AMP. ATP <=> 3',5'-Cyclic AMP + Diphosphate (R00089, EC 4.6.1.1). Catalysed by adenylate cyclase: LI98_24825, LI98_30445, LI98_01145.
  GMP => IMP. IMP + Ammonia + NADP+ <=> GMP + NADPH + H+ (R01134, EC 1.7.1.7). Catalysed by GMP reductase: LI98_18075.
  Guanosine => Guanine. Guanosine + H2O <=> Guanine + D-Ribose (R01677, EC 3.2.2.1). Catalysed by purine nucleosidase: LI98_08105.
  Guanine => GMP. GMP + Diphosphate <=> Guanine + 5-Phospho-alpha-D-ribose 1-diphosphate (R01229, EC 2.4.2.8). Catalysed by hypoxanthine phosphoribosyltransferase: LI98_30225.
  dGTP => dGMP. dGTP + H2O <=> dGMP + Diphosphate (R01855, EC 3.6.1.-). Catalysed by XTP/dITP diphosphohydrolase: LI98_24240.
  dGMP <=> Deoxyguanosine. dGMP + H2O <=> Deoxyguanosine + Orthophosphate (R01968, EC 3.1.3.5). Catalysed by 5'-nucleotidase: LI98_12200; 5'/3'-nucleotidase: LI98_33710.
  dGMP <=> dGDP. ATP + dGMP <=> ADP + dGDP (R02090, EC 2.7.4.8). Catalysed by guanylate kinase: LI98_15190.
  N6-Succino-2-amino-2'-deoxyadenylate => dZMP. N6-Succino-2-amino-2'-deoxyadenylate <=> dZMP + Fumarate (R12851, EC 4.3.2.2). Catalysed by adenylosuccinate lyase: LI98_28925.
  dZMP => dZDP. dZMP + ATP <=> dZDP + ADP (R12852, EC 2.7.4.8). Catalysed by guanylate kinase: LI98_15190.
  dZDP => dZTP. dZDP + ATP <=> dZTP + ADP (R12853, EC 2.7.4.6). Catalysed by nucleoside-diphosphate kinase: LI98_22895.
  Deoxyguanosine <=> Guanine. Deoxyguanosine + Orthophosphate <=> Guanine + 2-Deoxy-D-ribose 1-phosphate (R01969, EC 2.4.2.1). Catalysed by purine-nucleoside phosphorylase: LI98_08495.
  dGTP => Deoxyguanosine. dGTP + H2O <=> Deoxyguanosine + Triphosphate (R01856, EC 3.1.5.1). Catalysed by dGTPase: LI98_22190.
  GTP => GMP. GTP + H2O <=> GMP + Diphosphate (R00426, EC 3.6.1.9). Catalysed by nucleoside triphosphate diphosphatase: LI98_26805.
  GTP => Guanosine 3'-diphosphate 5'-triphosphate. ATP + GTP <=> AMP + Guanosine 3'-diphosphate 5'-triphosphate (R00429, EC 2.7.6.5). Catalysed by GTP diphosphokinase / guanosine-3',5'-bis(diphosphate) 3'-diphosphatase: LI98_14765.
  Guanosine 3'-diphosphate 5'-triphosphate <=> Guanosine 3',5'-bis(diphosphate). Guanosine 3'-diphosphate 5'-triphosphate + H2O <=> Guanosine 3',5'-bis(diphosphate) + Orthophosphate (R03409, EC 3.6.1.11, 3.6.1.40). Catalysed by exopolyphosphatase / guanosine-5'-triphosphate,3'-diphosphate pyrophosphatase: LI98_04660, LI98_26755.
  Guanosine 3',5'-bis(diphosphate) <=> GDP. Guanosine 3',5'-bis(diphosphate) + H2O <=> GDP + Diphosphate (R00336, EC 3.1.7.2). Catalysed by GTP diphosphokinase / guanosine-3',5'-bis(diphosphate) 3'-diphosphatase: LI98_14765.
  GTP => 3',5'-Cyclic GMP. GTP <=> 3',5'-Cyclic GMP + Diphosphate (R00434, EC 4.6.1.1). Catalysed by adenylate cyclase: LI98_24825, LI98_30445, LI98_01145.
  IDP <=> ITP. ATP + IDP <=> ADP + ITP (R00722, EC 2.7.4.6). Catalysed by nucleoside-diphosphate kinase: LI98_22895.
  ITP => IMP. ITP + H2O <=> IMP + Diphosphate (R00720, EC 3.6.1.66). Catalysed by XTP/dITP diphosphohydrolase: LI98_24240; nucleoside triphosphate diphosphatase: LI98_26805.
  alpha-D-Ribose 1-phosphate <=> D-Ribose 5-phosphate (R01057, EC 5.4.2.2). Catalysed by phosphoglucomutase: LI98_10640.
  XTP => Xanthosine 5'-phosphate. XTP + H2O <=> Xanthosine 5'-phosphate + Diphosphate (R02720, EC 3.6.1.66). Catalysed by XTP/dITP diphosphohydrolase: LI98_24240.
  dIDP <=> dITP. ATP + dIDP <=> ADP + dITP (R03530, EC 2.7.4.6). Catalysed by nucleoside-diphosphate kinase: LI98_22895.
  dITP => 2'-Deoxyinosine 5'-phosphate. dITP + H2O <=> 2'-Deoxyinosine 5'-phosphate + Diphosphate (R03531, EC 3.6.1.66). Catalysed by XTP/dITP diphosphohydrolase: LI98_24240.
  3'-AMP => Adenosine. 3'-AMP + H2O <=> Adenosine + Orthophosphate (R01562, EC 3.1.3.6). Catalysed by 5'/3'-nucleotidase: LI98_33710.
  Guanosine 3'-phosphate => Guanosine. Guanosine 3'-phosphate + H2O <=> Guanosine + Orthophosphate (R02148, EC 3.1.3.6). Catalysed by 5'/3'-nucleotidase: LI98_33710.
  Sulfate => Adenylyl sulfate. ATP + Sulfate <=> Diphosphate + Adenylyl sulfate (R00529, EC 2.7.7.4). Catalysed by bifunctional enzyme CysN/CysC: LI98_24630; sulfate adenylyltransferase subunit 2: LI98_24635.
  Adenylyl sulfate => 3'-Phosphoadenylyl sulfate. ATP + Adenylyl sulfate <=> ADP + 3'-Phosphoadenylyl sulfate (R00509, EC 2.7.1.25). Catalysed by bifunctional enzyme CysN/CysC: LI98_24630.
  Adenylyl sulfate => P1,P4-Bis(5'-adenosyl)tetraphosphate. Adenylyl sulfate + ATP <=> Sulfate + P1,P4-Bis(5'-adenosyl)tetraphosphate (R01618, EC 2.7.7.53). Catalysed by ATP adenylyltransferase: LI98_14600.

[Modules complete in this genome]
  De novo purine biosynthesis, PRPP + glutamine => IMP (M00048)
  Adenine ribonucleotide biosynthesis, IMP => ADP,ATP (M00049)
  Guanine ribonucleotide biosynthesis, IMP => GDP,GTP (M00050)
  Deoxyribonucleotide biosynthesis, ADP/GDP/CDP/UDP => dATP/dGTP/dCTP/dUTP (M00053)
  PRPP biosynthesis, ribose-5P => PRPP (M00005)
  Purine degradation, xanthine => urea (M00546)
  Guanine ribonucleotide degradation, GMP => Urate (M00959)
  Adenine ribonucleotide degradation, AMP => Urate (M00958)
